Acarbose and validamycin biosynthesis - Streptococcus sp. KHUD_010
KEGG pathway stkh00525
Organism: Streptococcus sp. KHUD_010 (Prokaryotes > Bacteria > Bacilli > Streptococcus)
Derived from the reference map by orthology, which does not show that the pathway is active here.
Only part of this genome's gene assignments is listed here.
Class: Metabolism > Biosynthesis of other secondary metabolites

## Reactions
- dTDP-glucose => dTDP-4-oxo-6-deoxy-D-glucose. dTDP-glucose <=> dTDP-4-oxo-6-deoxy-D-glucose + H2O (R06513, EC 4.2.1.46). Catalysed by dTDP-glucose 4,6-dehydratase: rfbB (ABKA15_05945).
